Glyoxylate and dicarboxylate metabolism in Escherichia coli P0299483 2
Subsystem of AGORA2 Escherichia coli P0299483 2, a genome-scale metabolic model of Escherichia coli P0299483 2, version 2.01. It holds 17 reactions and 25 genes.

1. Formate Dehydrogenase (FDH), EC 1.2.1.2
   Formate + NAD+ => CO2 + NADH  (cytosol)
   Genes: ECP02994832_RS14245 or (ECP02994832_RS14255 or ECP02994832_RS14260) or ECP02994832_RS14250 or ECP02994832_RS14040 or ECP02994832_RS01775 or ECP02994832_RS01785 or ECP02994832_RS01780 or ECP02994832_RS01765

2. Glycolaldehyde dehydrogenase (GCALDDr), EC 1.2.1.21
   glycolaldehyde + H2O + NAD+ <=> glycolate + 2 H+ + NADH  (cytosol)
   Genes: ECP02994832_RS14430

3. Glycolate oxidase (GLYCTO1), EC 1.1.3.15
   glycolate + O2 => glyoxylate + Hydrogen peroxide  (cytosol)
   Genes: ECP02994832_RS06045 and unknown gene

4. glyoxalate carboligase (GLXCL), EC 4.1.1.47
   2 glyoxylate + H+ => 2-Hydroxy-3-oxopropanoate + CO2  (cytosol)
   Genes: ECP02994832_RS18855

5. hydroxypyruvate isomerase (HPYRI), EC 5.3.1.22
   3-hydroxypyruvate <=> 2-Hydroxy-3-oxopropanoate  (cytosol)
   Genes: ECP02994832_RS07350 or ECP02994832_RS18850

6. tartronate semialdehyde reductase irreversible (TRSAR)
   2-Hydroxy-3-oxopropanoate + H+ + NADH => D-glycerate + NAD+  (cytosol)
   Genes: ECP02994832_RS22500 or ECP02994832_RS18845

7. tartronate semialdehyde reductase, NADP (TRSARry), EC 1.1.1.60
   2-Hydroxy-3-oxopropanoate + H+ + NADPH <=> D-glycerate + NADP+  (cytosol)
   Genes: ECP02994832_RS22500 or ECP02994832_RS18845

8. Glyoxylate synthase, reversible (GLXS), EC 2.3.3.9
   CoA + H+ + L-malate <=> Acetyl-CoA + glyoxylate + H2O  (cytosol)
   Genes: 1125649.3.3695_45.peg or 1125649.3.4716_44.peg

9. Glycolate oxidase (GLYCTO2), EC 1.1.3.15
   glycolate + Ubiquinone-8 => glyoxylate + Ubiquinol-8  (cytosol)
   Genes: ECP02994832_RS06050 and ECP02994832_RS06055 and ECP02994832_RS06045

10. Glycolate oxidase (GLYCTO3), EC 1.1.3.15
   glycolate + Menaquinone 8 => glyoxylate + Menaquinol 8  (cytosol)
   Genes: ECP02994832_RS06055 and ECP02994832_RS06045 and ECP02994832_RS06050

11. Glycolate oxidase (GLYCTO4), EC 1.1.3.15
   2-Demethylmenaquinone 8 + glycolate => 2-Demethylmenaquinol 8 + glyoxylate  (cytosol)
   Genes: ECP02994832_RS06050 and ECP02994832_RS06055 and ECP02994832_RS06045

12. lacaldehyde reductase (S-propane-1,2-diol forming) (LCARS), EC 1.1.1.77
   H+ + (S)-lactaldehyde + NADH <=> (S)-propane-1,2-diol + NAD+  (cytosol)
   Genes: ECP02994832_RS07025

13. Phosphoglycolate Phosphatase (PGLYCP), EC 3.1.3.18
   2-phosphonatoglycolate(3-) + H2O => glycolate + phosphate  (cytosol)
   Genes: ECP02994832_RS04345

14. (R,R)-tartrate carboxy-lyase (D-glycerate-forming), irreversible (TARCGLYLi)
   H+ + L-tartrate => CO2 + D-glycerate  (cytosol)
   Genes: ECP02994832_RS12590 and ECP02994832_RS12590

15. L(+)-tartrate dehydratase (TARTD), EC 4.2.1.32
   L-tartrate => H2O + Oxaloacetate  (cytosol)
   Genes: ECP02994832_RS05620 or ECP02994832_RS05625

16. tartrate dehydrogenase (TARTRDH), EC 1.1.1.93
   NAD+ + L-tartrate <=> H+ + NADH + Oxaloglycolate  (cytosol)
   Genes: ECP02994832_RS12590 and ECP02994832_RS12590

17. meso-Tartaric acid:NAD+ oxidoreductase (TARTRDH2), EC 1.1.1.93
   NAD+ + meso-Tartrate <=> H+ + NADH + Oxaloglycolate  (cytosol)
   Genes: ECP02994832_RS12590 and ECP02994832_RS12590

Genes: ECP02994832_RS14245, ECP02994832_RS14255, ECP02994832_RS14260, ECP02994832_RS14250, ECP02994832_RS14040, ECP02994832_RS01775, ECP02994832_RS01785, ECP02994832_RS01780, ECP02994832_RS01765, ECP02994832_RS14430, ECP02994832_RS18855, 1125649.3.3695_45.peg, 1125649.3.4716_44.peg, ECP02994832_RS06045, ECP02994832_RS06050, ECP02994832_RS06055, ECP02994832_RS07350, ECP02994832_RS18850, ECP02994832_RS07025, ECP02994832_RS04345, ECP02994832_RS12590, ECP02994832_RS05620, ECP02994832_RS05625, ECP02994832_RS22500, ECP02994832_RS18845